Glycine and Serine Metabolism in Marinospirillum alkaliphilum DSM 21637
Subsystem of EMBL GEMs Marinospirillum alkaliphilum DSM 21637, a genome-scale metabolic model of Marinospirillum alkaliphilum DSM 21637. It holds 7 reactions and 7 genes.
The model file names no subsystems; reactions are grouped by the subsystem or pathway that their identifiers have in BiGG, VMH, KEGG or MetaCyc, so a group may be only a fragment of its pathway.

- NADP+ + D-Serine <-> 2-Aminomalonate semialdehyde + H+ + NADPH in the cytosol. D-serine dehydrogenase, encoded by WP_072325859.1.
- NADP+ + L-Serine <-> 2-Aminomalonate semialdehyde + H+ + NADPH in the cytosol. L-serine dehydrogenase (EC 1.1.1.276), encoded by WP_072325859.1.
- 3-Phospho-D-glycerate + NAD+ -> 3-Phosphohydroxypyruvate + H+ + NADH in the cytosol. Phosphoglycerate dehydrogenase (EC 1.1.1.95), encoded by WP_072326889.1.
- 3-Phosphohydroxypyruvate + L-Glutamate -> 2-Oxoglutarate + O-Phospho-L-serine in the cytosol. Phosphoserine transaminase (EC 2.6.1.52), encoded by WP_072324470.1.
- H2O + O-Phospho-L-serine -> Phosphate + L-Serine in the cytosol. Phosphoserine phosphatase (L-serine) (EC 3.1.3.3), encoded by WP_072325440.1 or WP_072326507.1 or WP_072326946.1.
- L-Serine + 5,6,7,8-Tetrahydrofolate <-> Glycine + H2O + 5,10-Methylenetetrahydrofolate in the cytosol. Glycine hydroxymethyltransferase, reversible (EC 2.1.2.1), encoded by WP_072325016.1.
- Acetyl-CoA + Glycine <-> L-2-Amino-3-oxobutanoate + CoA in the cytosol. Glycine C-acetyltransferase (EC 2.3.1.37), no gene assigned.